One subsystem of KBase model GCF_000187005.1, a genome-scale metabolic model of Thermus scotoductus SA-01: 11 reactions and 3 genes.
The model file names no subsystems; reactions are grouped by the subsystem or pathway that their identifiers have in BiGG, VMH, KEGG or MetaCyc, so a group may be only a fragment of its pathway.

1. L-Tyrosine:2-oxoglutarate aminotransferase, EC 2.6.1.1, 2.6.1.5, 2.6.1.57
   2-Oxoglutarate + L-Tyrosine <-> L-Glutamate + p-hydroxyphenylpyruvate  (cytosol)
   Genes: TSC_RS00605 and TSC_RS12070 and TSC_RS06625
   KEGG R00734

2. S-adenosyl-L-methionine:3-(all-trans-octaprenyl)benzene-1,2-diol 2-O-methyltransferase, EC 2.1.1.222
   S-Adenosyl-L-methionine + 2-Octaprenyl-6-hydroxyphenol -> S-Adenosyl-homocysteine + H+ + 2-Octaprenyl-6-methoxyphenol  (cytosol)
   KEGG R04988

3. rxn03397_c0, EC 2.1.1.201
   S-Adenosyl-L-methionine + 2-Octaprenyl-6-methoxy-1,4-benzoquinone -> S-Adenosyl-homocysteine + H+ + 2-Octaprenyl-3-methyl-6-methoxy-1,4-benzoquinone  (cytosol)
   KEGG R04990

4. 2-Octaprenyl-3-methyl-6-methoxy-1,4-benzoquinone ,NADPH2:oxygen oxidoreductase, EC 1.14.13.-
   NADPH + O2 + H+ + 2-Octaprenyl-3-methyl-6-methoxy-1,4-benzoquinone -> H2O + NADP + 2-Octaprenyl-3-methyl-5-hydroxy-6-methoxy-1,4-benzoquinone  (cytosol)
   KEGG R06146

5. 3-demethylubiquinone-9 3-o-methyltransferase, EC 2.1.1.64
   S-Adenosyl-L-methionine + 2-Octaprenyl-3-methyl-5-hydroxy-6-methoxy-1,4-benzoquinone -> S-Adenosyl-homocysteine + H+ + Ubiquinone-8  (cytosol)
   KEGG R05614

6. (1R,6R)-6-hydroxy-2-succinylcyclohexa-2,4-diene-1-carboxylate hydrolyase (2-succinylbenzoate-forming), EC 4.2.1.113
   SHCHC -> H2O + Succinylbenzoate  (cytosol)
   KEGG R04031

7. O-Succinylbenzoate:CoA ligase (AMP-forming), EC 6.2.1.26
   ATP + CoA + Succinylbenzoate -> PPi + AMP + H+ + Succinylbenzoyl-CoA  (cytosol)
   KEGG R04030

8. O-Succinylbenzoyl-CoA 1,4-dihydroxy-2-naphthoate-lyase, EC 4.1.3.36
   Succinylbenzoyl-CoA -> CoA + 1-4-Dihydroxy-2-naphthoate  (cytosol)
   KEGG R04150

9. all-trans-octaprenyl-diphosphate:4-hydroxybenzoate 3-octaprenyltransferase, EC 2.5.1.-, 2.5.1.39
   4-Hydroxybenzoate + Farnesylfarnesylgeraniol -> PPi + H+ + 3-Octaprenyl-4-hydroxybenzoate  (cytosol)
   KEGG R05615

10. 3-octaprenyl-4-hydroxybenzoate carboxy-lyase, EC 4.1.1.-
   H+ + 3-Octaprenyl-4-hydroxybenzoate -> CO2 + 2-Octaprenylphenol  (cytosol)
   KEGG R04986

11. Chorismate hydroxymutase, EC 5.4.4.2, 5.4.99.6
   Chorismate -> Isochorismate  (cytosol)
   KEGG R01717

Genes: TSC_RS00605, TSC_RS12070, TSC_RS06625

Subsystem: Ubiquinone and other terpenoid-quinone biosynthesis